GCM_P1_P5 (itsamit/GCM): Porphyrin and chlorophyll metabolism
Organism: an organism or community that the file does not name
49 reactions and 25 genes.
The model file names no subsystems; reactions are grouped by the subsystem or pathway that their identifiers have in BiGG, VMH, KEGG or MetaCyc, so a group may be only a fragment of its pathway.

reaction | equation | compartment | EC | gene rule | PMID
cobalt-precorrin-4 methyltransferase | Cobalt-precorrin + S-Adenosyl-L-methionine <=> S-Adenosyl-homocysteine + Cobalt-precorrin + H+ | c0bsp | 2.1.1.133 | fig|6666666.1000596.peg.1390 | -
S-adenosyl-L-methionine:precorrin-4 C11 methyltransferase | Precorrin + S-Adenosyl-L-methionine <=> Precorrin + S-Adenosyl-homocysteine + H+ | c0bsp | 2.1.1.133 | fig|6666666.1000596.peg.1390 | -
5 aminolevulinate hydro lyase adding 5 aminolevulinate and cyclizing porphobilinogen forming | 2 5-Aminolevulinate => 2 H2O + H+ + Porphobilinogen | c0bsp | 4.2.1.24 | fig|6666666.1000596.peg.2375 | -
porphobilinogen 4 2 carboxyethyl 3 carboxymethylpyrrol 2 ylmethyltransferase hydrolysing | 4 Porphobilinogen + H2O => Hydroxymethylbilane + 4 NH3 | c0bsp | 2.5.1.61, 4.3.1.8 | fig|6666666.1000596.peg.2377 | -
Hydroxymethylbilane hydro-lyase(cyclizing) | Hydroxymethylbilane <=> UroporphyrinogenIII + H2O | c0bsp | 4.2.1.75 | fig|6666666.1000596.peg.2376 or fig|6666666.1000596.peg.4259 | -
Uroporphyrinogen-III carboxy-lyase | UroporphyrinogenIII + 4 H+ => CoproporphyrinogenIII + 4 CO2 | c0bsp | 4.1.1.37 | unknown gene | -
Coproporphyrinogen:oxygen oxidoreductase(decarboxylating) | CoproporphyrinogenIII + O2 + 2 H+ => ProtoporphyrinogenIX + 2 CO2 + 2 H2O | c0bsp | 1.3.3.3 | unknown gene | -
Protoporphyrinogen-IX:oxygen oxidoreductase | 2 ProtoporphyrinogenIX + 3 O2 => 2 Protoporphyrin + 6 H2O | c0bsp | 1.3.3.4 | unknown gene | -
protoheme ferro lyase protoporphyrin forming | Fe2+ + Protoporphyrin => Heme + 2 H+ | c0bsp | 4.99.1.1 | unknown gene | -
L-threonine-O-3-phosphate carboxy-lyase | L-Threonine + H+ => CO2 + (R)-1-Aminopropan-2-yl | c0bsp | 4.1.1.81 | fig|6666666.1000596.peg.1480 | -
adenosylcobyric acid:(R)-1-aminopropan-2-yl phosphate ligase | (R)-1-Aminopropan-2-yl + Adenosylcobyric + ATP <=> Adenosyl cobinamide phosphate + ADP + Phosphate + H+ | c0bsp | 6.3.1.10 | fig|6666666.1000596.peg.1475 | -
Adenosyl cobinamide kinase | Adenosyl + ATP <=> ADP + H+ + Adenosyl cobinamide phosphate | c0bsp | 2.7.1.156 | fig|6666666.1000596.peg.1479 | -
Adenosyl cobinamide phosphate guanyltransferase | GTP + Adenosyl cobinamide phosphate <=> Adenosylcobinamide-GDP + PPi + H+ | c0bsp | 2.7.7.62 | fig|6666666.1000596.peg.1479 | -
Adenosylcobalamin 5'-phosphate synthase | alpha-Ribazole + Adenosylcobinamide-GDP <=> Calomide + H+ + GMP | c0bsp | 2.7.8.26 | fig|6666666.1000596.peg.1478 | -
rxn04413 | GTP + Adenosyl <=> GDP + H+ + Adenosyl cobinamide phosphate | c0bsp | 2.7.1.156 | fig|6666666.1000596.peg.1479 | -
cob(II)yrinic acid-a,c-diamide:FMN oxidoreductase | 2 Cob(II)yrinate + FMNH2 <=> FMN + 3 H+ + 2 Cob(I)yrinate | c0bsp | 1.16.8.1 | fig|6666666.1000596.peg.266 | -
ATP:cob(I)yrinic acid-a,c-diamide Cobeta-adenosyltransferase | Cob(I)yrinate + ATP + H+ <=> Triphosphate + Adenosyl cobyrinate diamide | c0bsp | 2.5.1.17 | fig|6666666.1000596.peg.2403 | -
ATP:cobinamide Cobeta-adenosyltransferase | Cobinamide + ATP + H+ <=> Triphosphate + Adenosyl | c0bsp | 2.5.1.17 | fig|6666666.1000596.peg.2403 | -
adenosylcobinamide amidohydrolase | 1-Aminopropan-2-ol + Adenosylcobyric <=> H2O + Adenosyl | c0bsp | 3.5.1.90 | fig|6666666.1000596.peg.1476 | -
adenosylcobyric acid:(R)-1-aminopropan-2-ol ligase (ADP-forming) | ATP + 1-Aminopropan-2-ol + Adenosylcobyric <=> ADP + Phosphate + H+ + Adenosyl | c0bsp | 6.3.1.10 | fig|6666666.1000596.peg.1475 | -
adenosylcobyric acid synthase (glutamine-hydrolysing) | 4 H2O + 4 ATP + 4 L-Glutamine + Adenosyl cobyrinate diamide <=> 4 ADP + 4 Phosphate + 4 L-Glutamate + 4 H+ + Adenosylcobyric | c0bsp | 6.3.5.10 | fig|6666666.1000596.peg.2402 | -
L-Glutamate:tRNA(Glu) ligase (AMP-forming) | tRNA-Glu + ATP + L-Glutamate => L-Glutamyl-tRNA-Glu + PPi + AMP + H+ | c0bsp | 6.1.1.17, 6.1.1.24 | fig|6666666.1000596.peg.4132 | -
L glutamate semialdehyde NADP plus oxidoreductaseL glutamyl tRNAGlu forming | NADPH + H+ + L-Glutamyl-tRNA-Glu <=> L-Glutamate1-semialdehyde + NADP + tRNA-Glu | c0bsp | 1.2.1.70 | fig|6666666.1000596.peg.2380 | -
Nicotinate nucleotide dimethylbenzimidazole phospho D ribosyltransferase | Dimethylbenzimidazole + Nicotinate <=> alpha-Ribazole + H+ + Niacin | c0bsp | 2.4.2.21 | fig|6666666.1000596.peg.1481 | -
alpha-ribazole 5-phosphate phosphatase | alpha-Ribazole + H2O => alpha-Ribazole + Phosphate | c0bsp | 3.1.3.73 | unknown gene | -
S-Adenosyl-L-methionine:uroporphyrin-III C-methyltransferase | NAD + Precorrin => NADH + Sirohydrochlorin + 2 H+ | c0bsp | 1.3.1.76 | unknown gene | -
S-Adenosyl-L-methionine:uroporphyrin-III C-methyltransferase | Sirohydrochlorin + Fe2+ => Siroheme + 2 H+ | c0bsp | 4.99.1.4 | unknown gene | -
Fe(II):oxygen oxidoreductase | 4 fe3 + 2 H2O => 4 Fe2+ + O2 + 4 H+ | c0bsp | 1.16.3.1 | unknown gene | -
Uroporphyrinogen I carboxy-lyase | UroporphyrinogenI + 4 H+ <=> CoproporphyrinogenI + 4 CO2 | c0ml | 4.1.1.37 | fig|6666666.1000594.peg.1757 | -
5 aminolevulinate hydro lyase adding 5 aminolevulinate and cyclizing porphobilinogen forming | 2 5-Aminolevulinate => 2 H2O + H+ + Porphobilinogen | c0ml | 4.2.1.24 | fig|6666666.1000594.peg.1766 | -
porphobilinogen 4 2 carboxyethyl 3 carboxymethylpyrrol 2 ylmethyltransferase hydrolysing | 4 Porphobilinogen + H2O => Hydroxymethylbilane + 4 NH3 | c0ml | 2.5.1.61, 4.3.1.8 | fig|6666666.1000594.peg.1761 | -
Hydroxymethylbilane hydro-lyase(cyclizing) | Hydroxymethylbilane <=> UroporphyrinogenIII + H2O | c0ml | 4.2.1.75 | fig|6666666.1000594.peg.1762 or fig|6666666.1000594.peg.1865 | -
Uroporphyrinogen-III carboxy-lyase | 4 H+ + UroporphyrinogenIII <=> CoproporphyrinogenIII + 4 CO2 | c0ml | 4.1.1.37 | fig|6666666.1000594.peg.1757 | -
Coproporphyrinogen:oxygen oxidoreductase(decarboxylating) | CoproporphyrinogenIII + O2 + 2 H+ => 2 H2O + 2 CO2 + ProtoporphyrinogenIX | c0ml | 1.3.3.3 | unknown gene | -
Protoporphyrinogen-IX:oxygen oxidoreductase | 2 ProtoporphyrinogenIX + 3 O2 <=> 2 Protoporphyrin + 6 H2O | c0ml | 1.3.3.4 | fig|6666666.1000594.peg.1758 | -
protoheme ferro lyase protoporphyrin forming | Fe2+ + Protoporphyrin => Heme + 2 H+ | c0ml | 4.99.1.1 | unknown gene | -
precorrin-8X methylmutase | Cobalt-precorrin + 2 H+ <=> Cobyrinate | c0ml | 5.4.1.2, 5.4.99.60 | fig|6666666.1000594.peg.764 | -
Precorrin 8X 11,12-methylmutase | Precorrin + 3 H+ <=> Hydrogenobyrinate | c0ml | 5.4.1.2, 5.4.99.61 | fig|6666666.1000594.peg.764 | -
Nicotinate nucleotide dimethylbenzimidazole phospho D ribosyltransferase | Dimethylbenzimidazole + Nicotinate => alpha-Ribazole + Niacin + H+ | c0ml | 2.4.2.21 | unknown gene | -
alpha-ribazole 5-phosphate phosphatase | alpha-Ribazole + H2O => alpha-Ribazole + Phosphate | c0ml | 3.1.3.73 | unknown gene | -
Adenosylcobalamin 5'-phosphate synthase | alpha-Ribazole + Adenosylcobinamide-GDP => Calomide + GMP + H+ | c0ml | 2.7.8.26 | unknown gene | -
Fe(II):oxygen oxidoreductase | 4 fe3 + 2 H2O => O2 + 4 H+ + 4 Fe2+ | c0ml | 1.16.3.1 | unknown gene | -
S-Adenosyl-L-methionine:uroporphyrin-III C-methyltransferase | Fe2+ + Sirohydrochlorin => Siroheme + 2 H+ | c0ml | 4.99.1.4 | unknown gene | -
ATP:cobinamide Cobeta-adenosyltransferase | Cobinamide + H+ + ATP => Adenosyl + Triphosphate | c0ml | 2.5.1.17 | unknown gene | -
Adenosyl cobinamide kinase | Adenosyl + ATP => Adenosyl cobinamide phosphate + ADP + H+ | c0ml | 2.7.1.156 | unknown gene | -
Adenosyl cobinamide phosphate guanyltransferase | Adenosyl cobinamide phosphate + GTP => Adenosylcobinamide-GDP + H+ + PPi | c0ml | 2.7.7.62 | unknown gene | -
S-Adenosyl-L-methionine:uroporphyrin-III C-methyltransferase | Precorrin + NAD => Sirohydrochlorin + 2 H+ + NADH | c0ml | 1.3.1.76 | unknown gene | -
L-Glutamate:tRNA(Glu) ligase (AMP-forming) | tRNA-Glu + ATP + L-Glutamate => L-Glutamyl-tRNA-Glu + PPi + AMP + H+ | c0ml | 6.1.1.17, 6.1.1.24 | fig|6666666.1000594.peg.2428 | -
L glutamate semialdehyde NADP plus oxidoreductaseL glutamyl tRNAGlu forming | NADPH + H+ + L-Glutamyl-tRNA-Glu <=> L-Glutamate1-semialdehyde + NADP + tRNA-Glu | c0ml | 1.2.1.70 | fig|6666666.1000594.peg.1756 | -